NAD Metabolism in Pseudoxanthomonas mexicana CCH9 G4
Subsystem of EMBL GEMs Pseudoxanthomonas mexicana CCH9 G4, a genome-scale metabolic model of Pseudoxanthomonas mexicana CCH9 G4. It holds 5 reactions and 4 genes.
The model file names no subsystems; reactions are grouped by the subsystem or pathway that their identifiers have in BiGG, VMH, KEGG or MetaCyc, so a group may be only a fragment of its pathway.

reaction | equation | compartment | EC | gene rule | PMID
NADS2: Nicotinate-mononucleotide adenylyltransferase | ATP + Deamino-NAD+ + L-Glutamine + H2O => AMP + L-Glutamate + H+ + Nicotinamide adenine dinucleotide + Diphosphate | cytosol | 6.3.5.1 | WP_062354982.1 or WP_062357700.1 | -
NMNHYD: Nicotinamide ribonucleotide phosphohydrolase | H2O + NMN => Phosphate + N Ribosylnicotinamide C11H15N2O5 | cytosol | 3.1.3.5 | WP_062356231.1 or WP_062357703.1 | -
NP1: Nucleotide phosphatase | H+ + Nicotinate + Alpha-D-Ribose 1-phosphate => Phosphate + Nicotinate D-ribonucleoside | cytosol | 2.4.2.1 | - | -
NICRNS: Nicotinate D-ribonucleotide synthase (ATP) | ATP + Nicotinate D-ribonucleoside => ADP + H+ + Nicotinate D-ribonucleotide | cytosol | 2.7.1.173 | WP_062356231.1 or WP_062357703.1 | -
NT5C: 5'-nucleotidase | H2O + Nicotinate D-ribonucleotide => Phosphate + Nicotinate D-ribonucleoside | cytosol | 3.1.3.5 | - | -